# Metabolic pathways - Zobellia laminariae (part 2 of 5)
KEGG pathway zla01100
Organism: Zobellia laminariae (Prokaryotes > Bacteria > Bacteroidota > Zobellia)
Projected from a reference pathway through KEGG orthologs, so not all of it need apply to this organism.
Only part of this genome's gene assignments is listed here.

Valine/isoleucine biosynthesis, pyruvate => valine / 2-oxobutanoate => isoleucine (module M00019, partly present)
Step 10: (S)-3-Methyl-2-oxopentanoic acid <=> L-Isoleucine. L-Isoleucine + 2-Oxoglutarate <=> (S)-3-Methyl-2-oxopentanoic acid + L-Glutamate (R02199, EC 2.6.1.42). Catalysed by branched-chain amino acid aminotransferase: Q5W13_14075, Q5W13_18560.

Glycolysis (Embden-Meyerhof pathway), glucose => pyruvate (module M00001, partly present)
Step 1: alpha-D-Glucose <=> alpha-D-Glucose 6-phosphate. ATP + alpha-D-Glucose <=> ADP + alpha-D-Glucose 6-phosphate (R01786, EC 2.7.1.2). Catalysed by glucokinase: glk (Q5W13_01415). Alternatively: Polyphosphate + alpha-D-Glucose <=> Polyphosphate + alpha-D-Glucose 6-phosphate (R02189, EC 2.7.1.63). Catalysed by polyphosphate glucokinase: Q5W13_13490.
Step 2: alpha-D-Glucose 6-phosphate <=> D-Fructose 6-phosphate. Reaction R13199.
Step 3: D-Fructose 6-phosphate <=> D-Fructose 1,6-bisphosphate. ATP + D-Fructose 6-phosphate <=> ADP + D-Fructose 1,6-bisphosphate (R00756, EC 2.7.1.11). Catalysed by 6-phosphofructokinase 1: Q5W13_09785; 6-phosphofructokinase 2: Q5W13_01405; ATP-dependent phosphofructokinase / diphosphate-dependent phosphofructokinase: Q5W13_12985.
Step 4: D-Fructose 1,6-bisphosphate <=> Glycerone phosphate + D-Glyceraldehyde 3-phosphate. Reaction R01068 (Q5W13_01410), as in step 5 of module M00165.
Step 5: Glycerone phosphate <=> D-Glyceraldehyde 3-phosphate. Reaction R01015 (tpiA), as in step 4 of module M00165.
Step 6: D-Glyceraldehyde 3-phosphate <=> 3-Phospho-D-glyceroyl phosphate. Reaction R01061 (Q5W13_17200, gap), as in step 3 of module M00165.
Step 7: 3-Phospho-D-glyceroyl phosphate <=> 3-Phospho-D-glycerate. Reaction R01512.
Step 8: 3-Phospho-D-glycerate <=> 2-Phospho-D-glycerate. 2-Phospho-D-glycerate <=> 3-Phospho-D-glycerate (R01518, EC 5.4.2.11, 5.4.2.12). Catalysed by 2,3-bisphosphoglycerate-dependent phosphoglycerate mutase: Q5W13_01400; 2,3-bisphosphoglycerate-independent phosphoglycerate mutase: gpmI (Q5W13_03540).
Step 9: 2-Phospho-D-glycerate <=> Phosphoenolpyruvate. 2-Phospho-D-glycerate <=> Phosphoenolpyruvate + H2O (R00658, EC 4.2.1.11). Catalysed by enolase 1/2/3: eno (Q5W13_01285), eno (Q5W13_12565).
Step 10: Phosphoenolpyruvate <=> Pyruvate. ATP + Pyruvate <=> ADP + Phosphoenolpyruvate (R00200, EC 2.7.1.40). Catalysed by pyruvate kinase: pyk (Q5W13_07855).

De novo purine biosynthesis, PRPP + glutamine => IMP (module M00048, partly present)
Step 1: 5-Phospho-alpha-D-ribose 1-diphosphate + L-Glutamine <=> 5-Phosphoribosylamine. Reaction R01072.
Step 2: 5-Phosphoribosylamine <=> 5'-Phosphoribosylglycinamide. ATP + 5-Phosphoribosylamine + Glycine <=> ADP + Orthophosphate + 5'-Phosphoribosylglycinamide (R04144, EC 6.3.4.13). Catalysed by phosphoribosylamine---glycine ligase: purD (Q5W13_08695).
Step 3: 5'-Phosphoribosylglycinamide <=> 5'-Phosphoribosyl-N-formylglycinamide. 10-Formyltetrahydrofolate + 5'-Phosphoribosylglycinamide <=> Tetrahydrofolate + 5'-Phosphoribosyl-N-formylglycinamide (R04325, EC 2.1.2.2). Catalysed by phosphoribosylglycinamide formyltransferase 1: Q5W13_07830.
Step 4: 5'-Phosphoribosyl-N-formylglycinamide <=> 2-(Formamido)-N1-(5'-phosphoribosyl)acetamidine. Reaction R04463.
Step 5: 2-(Formamido)-N1-(5'-phosphoribosyl)acetamidine <=> Aminoimidazole ribotide. ATP + 2-(Formamido)-N1-(5'-phosphoribosyl)acetamidine <=> ADP + Orthophosphate + Aminoimidazole ribotide (R04208, EC 6.3.3.1). Catalysed by phosphoribosylformylglycinamidine cyclo-ligase: Q5W13_13945.
Step 6: Aminoimidazole ribotide <=> 5-Carboxyamino-1-(5-phospho-D-ribosyl)imidazole. ATP + Aminoimidazole ribotide + HCO3- <=> ADP + Orthophosphate + 5-Carboxyamino-1-(5-phospho-D-ribosyl)imidazole (R07404, EC 6.3.4.18). Catalysed by 5-(carboxyamino)imidazole ribonucleotide synthase: Q5W13_12235.
Step 7: 5-Carboxyamino-1-(5-phospho-D-ribosyl)imidazole <=> 1-(5-Phospho-D-ribosyl)-5-amino-4-imidazolecarboxylate (R07405, EC 5.4.99.18). Catalysed by 5-(carboxyamino)imidazole ribonucleotide mutase: purE (Q5W13_12230).
Step 8: 1-(5-Phospho-D-ribosyl)-5-amino-4-imidazolecarboxylate <=> 1-(5'-Phosphoribosyl)-5-amino-4-(N-succinocarboxamide)-imidazole. ATP + 1-(5-Phospho-D-ribosyl)-5-amino-4-imidazolecarboxylate + L-Aspartate <=> ADP + Orthophosphate + 1-(5'-Phosphoribosyl)-5-amino-4-(N-succinocarboxamide)-imidazole (R04591, EC 6.3.2.6). Catalysed by phosphoribosylaminoimidazole-succinocarboxamide synthase: Q5W13_22695.
Step 9: 1-(5'-Phosphoribosyl)-5-amino-4-(N-succinocarboxamide)-imidazole <=> 1-(5'-Phosphoribosyl)-5-amino-4-imidazolecarboxamide. Reaction R04559.
Step 10: 1-(5'-Phosphoribosyl)-5-amino-4-imidazolecarboxamide <=> 1-(5'-Phosphoribosyl)-5-formamido-4-imidazolecarboxamide. 10-Formyltetrahydrofolate + 1-(5'-Phosphoribosyl)-5-amino-4-imidazolecarboxamide <=> Tetrahydrofolate + 1-(5'-Phosphoribosyl)-5-formamido-4-imidazolecarboxamide (R04560, EC 2.1.2.3). Catalysed by phosphoribosylaminoimidazolecarboxamide formyltransferase / IMP cyclohydrolase: purH (Q5W13_05715).
Step 11: 1-(5'-Phosphoribosyl)-5-formamido-4-imidazolecarboxamide <=> IMP. IMP + H2O <=> 1-(5'-Phosphoribosyl)-5-formamido-4-imidazolecarboxamide (R01127, EC 3.5.4.10). Catalysed by phosphoribosylaminoimidazolecarboxamide formyltransferase / IMP cyclohydrolase: purH.

Deoxyribonucleotide biosynthesis, ADP/GDP/CDP/UDP => dATP/dGTP/dCTP/dUTP (module M00053, partly present)
Step 1: ADP <=> dADP. dADP + Thioredoxin disulfide + H2O <=> Thioredoxin + ADP (R02017, EC 1.17.4.1). Catalysed by ribonucleoside-diphosphate reductase beta chain: Q5W13_15095.
Step 2: dADP <=> dATP. ATP + dADP <=> ADP + dATP (R01137, EC 2.7.4.6). Catalysed by nucleoside-diphosphate kinase: Q5W13_23935.
Step 3: New starting compound: GDP <=> dGDP. dGDP + Thioredoxin disulfide + H2O <=> GDP + Thioredoxin (R02019, EC 1.17.4.1). Catalysed by ribonucleoside-diphosphate reductase beta chain: Q5W13_15095.
Step 4: dGDP <=> dGTP. ATP + dGDP <=> ADP + dGTP (R01857, EC 2.7.4.6). Catalysed by nucleoside-diphosphate kinase: Q5W13_23935.
Step 5: New starting compound: CDP <=> dCDP. dCDP + Thioredoxin disulfide + H2O <=> Thioredoxin + CDP (R02024, EC 1.17.4.1). Catalysed by ribonucleoside-diphosphate reductase beta chain: Q5W13_15095.
Step 6: dCDP <=> dCTP. ATP + dCDP <=> ADP + dCTP (R02326, EC 2.7.4.6). Catalysed by nucleoside-diphosphate kinase: Q5W13_23935.
Step 7: New starting compound: UDP <=> dUDP. dUDP + Thioredoxin disulfide + H2O <=> Thioredoxin + UDP (R02018, EC 1.17.4.1). Catalysed by ribonucleoside-diphosphate reductase beta chain: Q5W13_15095.
Step 8: dUDP <=> dUTP. ATP + dUDP <=> ADP + dUTP (R02331, EC 2.7.4.6). Catalysed by nucleoside-diphosphate kinase: Q5W13_23935.

Heme biosynthesis, plants and bacteria, glutamate => heme (module M00121, partly present)
Step 1: L-Glutamate <=> L-Glutamyl-tRNA(Glu). tRNA(Glu) + L-Glutamate + ATP <=> L-Glutamyl-tRNA(Glu) + Diphosphate + AMP (R05578, EC 6.1.1.17). Catalysed by glutamyl-tRNA synthetase: gltX (Q5W13_08480).
Step 2: L-Glutamyl-tRNA(Glu) <=> (S)-4-Amino-5-oxopentanoate. L-Glutamyl-tRNA(Glu) + NADPH + H+ <=> (S)-4-Amino-5-oxopentanoate + tRNA(Glu) + NADP+ (R04109, EC 1.2.1.70). Catalysed by glutamyl-tRNA reductase: hemA (Q5W13_09185).
Step 3: (S)-4-Amino-5-oxopentanoate <=> 5-Aminolevulinate. Reaction R02272.
Step 4: 5-Aminolevulinate <=> Porphobilinogen. Reaction R00036.
Step 5: Porphobilinogen <=> Hydroxymethylbilane. 4 Porphobilinogen + H2O <=> Hydroxymethylbilane + 4 Ammonia (R00084, EC 2.5.1.61). Catalysed by hydroxymethylbilane synthase: hemC (Q5W13_09180).
Step 6: Hydroxymethylbilane <=> Uroporphyrinogen III. Hydroxymethylbilane <=> Uroporphyrinogen III + H2O (R03165, EC 4.2.1.75). Catalysed by uroporphyrinogen-III synthase: Q5W13_10665.
Step 7: Uroporphyrinogen III <=> Coproporphyrinogen III. Uroporphyrinogen III <=> Coproporphyrinogen III + 4 CO2 (R03197, EC 4.1.1.37). Catalysed by uroporphyrinogen decarboxylase: hemE (Q5W13_09175).
Step 8: Coproporphyrinogen III <=> Protoporphyrinogen IX. Coproporphyrinogen III + Oxygen <=> Protoporphyrinogen IX + 2 CO2 + 2 H2O (R03220, EC 1.3.3.3). Catalysed by coproporphyrinogen III oxidase: hemF (Q5W13_09165). Alternatively: Coproporphyrinogen III + 2 S-Adenosyl-L-methionine <=> Protoporphyrinogen IX + 2 CO2 + 2 L-Methionine + 2 5'-Deoxyadenosine (R06895, EC 1.3.98.3). Catalysed by oxygen-independent coproporphyrinogen III oxidase: hemN (Q5W13_11210).
Step 9: Protoporphyrinogen IX <=> Protoporphyrin. Reaction R03222 or R09489 or R12605.
Step 10: Protoporphyrin <=> Heme. Protoporphyrin + Fe2+ <=> Heme + 2 H+ (R00310, EC 4.98.1.1). Catalysed by protoporphyrin/coproporphyrin ferrochelatase: hemH (Q5W13_09225).

Lysine biosynthesis, DAP aminotransferase pathway, aspartate => lysine (module M00527, partly present)
Step 1: L-Aspartate <=> 4-Phospho-L-aspartate. Reaction R00480.
Step 2: 4-Phospho-L-aspartate <=> L-Aspartate 4-semialdehyde. Reaction R02291.
Step 3: L-Aspartate 4-semialdehyde <=> (2S,4S)-4-Hydroxy-2,3,4,5-tetrahydrodipicolinate. L-Aspartate 4-semialdehyde + Pyruvate <=> (2S,4S)-4-Hydroxy-2,3,4,5-tetrahydrodipicolinate + H2O (R10147, EC 4.3.3.7). Catalysed by 4-hydroxy-tetrahydrodipicolinate synthase: Q5W13_00110.
Step 4: (2S,4S)-4-Hydroxy-2,3,4,5-tetrahydrodipicolinate <=> 2,3,4,5-Tetrahydrodipicolinate. 2,3,4,5-Tetrahydrodipicolinate + NAD+ + H2O <=> (2S,4S)-4-Hydroxy-2,3,4,5-tetrahydrodipicolinate + NADH + H+ (R04198, EC 1.17.1.8). Catalysed by 4-hydroxy-tetrahydrodipicolinate reductase: dapB (Q5W13_23870). Alternatively: 2,3,4,5-Tetrahydrodipicolinate + NADP+ + H2O <=> (2S,4S)-4-Hydroxy-2,3,4,5-tetrahydrodipicolinate + NADPH + H+ (R04199, EC 1.17.1.8). Catalysed by 4-hydroxy-tetrahydrodipicolinate reductase: dapB.
Step 5: 2,3,4,5-Tetrahydrodipicolinate <=> LL-2,6-Diaminoheptanedioate. LL-2,6-Diaminoheptanedioate + 2-Oxoglutarate <=> 2,3,4,5-Tetrahydrodipicolinate + L-Glutamate + H2O (R07613, EC 2.6.1.83). Catalysed by LL-diaminopimelate aminotransferase: Q5W13_04040.
Step 6: LL-2,6-Diaminoheptanedioate <=> meso-2,6-Diaminoheptanedioate (R02735, EC 5.1.1.7). Catalysed by diaminopimelate epimerase: dapF (Q5W13_17210).
Step 7: meso-2,6-Diaminoheptanedioate <=> L-Lysine. meso-2,6-Diaminoheptanedioate <=> L-Lysine + CO2 (R00451, EC 4.1.1.20). Catalysed by diaminopimelate decarboxylase: lysA (Q5W13_14295).

Tryptophan biosynthesis, chorismate => tryptophan (module M00023, partly present)
Step 1: Chorismate <=> Anthranilate. Chorismate + Ammonia <=> Anthranilate + Pyruvate + H2O (R00985, EC 4.1.3.27). Catalysed by anthranilate synthase component I: Q5W13_03135. Alternatively: Chorismate + L-Glutamine <=> Anthranilate + Pyruvate + L-Glutamate (R00986, EC 4.1.3.27). Catalysed by anthranilate synthase component I: Q5W13_03135.
Step 2: Anthranilate <=> N-(5-Phospho-D-ribosyl)anthranilate. N-(5-Phospho-D-ribosyl)anthranilate + Diphosphate <=> Anthranilate + 5-Phospho-alpha-D-ribose 1-diphosphate (R01073, EC 2.4.2.18). Catalysed by anthranilate phosphoribosyltransferase: trpD (Q5W13_03145).
Step 3: N-(5-Phospho-D-ribosyl)anthranilate <=> 1-(2-Carboxyphenylamino)-1-deoxy-D-ribulose 5-phosphate (R03509, EC 5.3.1.24). Catalysed by phosphoribosylanthranilate isomerase: Q5W13_03155.
Step 4: 1-(2-Carboxyphenylamino)-1-deoxy-D-ribulose 5-phosphate <=> Indoleglycerol phosphate. 1-(2-Carboxyphenylamino)-1-deoxy-D-ribulose 5-phosphate <=> Indoleglycerol phosphate + CO2 + H2O (R03508, EC 4.1.1.48). Catalysed by indole-3-glycerol phosphate synthase: trpC (Q5W13_03150).
Step 5: Indoleglycerol phosphate <=> L-Tryptophan. L-Serine + Indoleglycerol phosphate <=> L-Tryptophan + D-Glyceraldehyde 3-phosphate + H2O (R02722, EC 4.2.1.20). Catalysed by tryptophan synthase alpha chain: trpA (Q5W13_03165); tryptophan synthase beta chain: trpB (Q5W13_03160).

Pimeloyl-ACP biosynthesis, BioC-BioH pathway, malonyl-ACP => pimeloyl-ACP (module M00572, partly present)
Step 1: Malonyl-[acyl-carrier protein] <=> Malonyl-[acp] methyl ester. Reaction R09543.
Step 2: Malonyl-[acp] methyl ester <=> 3-Ketoglutaryl-[acp] methyl ester. Malonyl-[acp] methyl ester + Malonyl-[acyl-carrier protein] <=> 3-Ketoglutaryl-[acp] methyl ester + CO2 + Acyl-carrier protein (R10115, EC 2.3.1.179, 2.3.1.41). Catalysed by 3-oxoacyl-[acyl-carrier-protein] synthase I: Q5W13_10270, Q5W13_10285, Q5W13_10345; 3-oxoacyl-[acyl-carrier-protein] synthase II: fabF, Q5W13_19790, Q5W13_24145.
Step 3: 3-Ketoglutaryl-[acp] methyl ester <=> 3-Hydroxyglutaryl-[acp] methyl ester. 3-Ketoglutaryl-[acp] methyl ester + NADPH + H+ <=> 3-Hydroxyglutaryl-[acp] methyl ester + NADP+ (R10116, EC 1.1.1.100). Catalysed by 3-oxoacyl-[acyl-carrier protein] reductase: fabG, Q5W13_18380, Q5W13_24175.
Step 4: 3-Hydroxyglutaryl-[acp] methyl ester <=> Enoylglutaryl-[acp] methyl ester. Reaction R10117.
Step 5: Enoylglutaryl-[acp] methyl ester <=> Glutaryl-[acp] methyl ester. Enoylglutaryl-[acp] methyl ester + NADPH + H+ <=> Glutaryl-[acp] methyl ester + NADP+ (R10118, EC 1.3.1.10). Catalysed by enoyl-[acyl-carrier protein] reductase I: Q5W13_17355, Q5W13_24140.
Step 6: Glutaryl-[acp] methyl ester <=> 3-Ketopimeloyl-[acp] methyl ester. Glutaryl-[acp] methyl ester + Malonyl-[acyl-carrier protein] <=> 3-Ketopimeloyl-[acp] methyl ester + CO2 + Acyl-carrier protein (R10119, EC 2.3.1.179, 2.3.1.41). Catalysed by 3-oxoacyl-[acyl-carrier-protein] synthase I: Q5W13_10270, Q5W13_10285, Q5W13_10345; 3-oxoacyl-[acyl-carrier-protein] synthase II: fabF, Q5W13_19790, Q5W13_24145.
Step 7: 3-Ketopimeloyl-[acp] methyl ester <=> 3-Hydroxypimeloyl-[acp] methyl ester. 3-Ketopimeloyl-[acp] methyl ester + NADPH + H+ <=> 3-Hydroxypimeloyl-[acp] methyl ester + NADP+ (R10120, EC 1.1.1.100). Catalysed by 3-oxoacyl-[acyl-carrier protein] reductase: fabG, Q5W13_18380, Q5W13_24175.
Step 8: 3-Hydroxypimeloyl-[acp] methyl ester <=> Enoylpimeloyl-[acp] methyl ester. Reaction R10121.
Step 9: Enoylpimeloyl-[acp] methyl ester <=> Pimeloyl-[acyl-carrier protein] methyl ester. Enoylpimeloyl-[acp] methyl ester + NADPH + H+ <=> Pimeloyl-[acyl-carrier protein] methyl ester + NADP+ (R10122, EC 1.3.1.10). Catalysed by enoyl-[acyl-carrier protein] reductase I: Q5W13_17355, Q5W13_24140.
Step 10: Pimeloyl-[acyl-carrier protein] methyl ester <=> Pimeloyl-[acyl-carrier protein]. Reaction R09725.

KDO2-lipid A biosynthesis, Raetz pathway, LpxL-LpxM type (module M00060, partly present)
Step 1: UDP-N-acetyl-alpha-D-glucosamine <=> UDP-3-O-(3-hydroxytetradecanoyl)-N-acetylglucosamine. (3R)-3-Hydroxytetradecanoyl-[acyl-carrier protein] + UDP-N-acetyl-alpha-D-glucosamine <=> Acyl-carrier protein + UDP-3-O-(3-hydroxytetradecanoyl)-N-acetylglucosamine (R04567, EC 2.3.1.129). Catalysed by UDP-N-acetylglucosamine acyltransferase: lpxA (Q5W13_21400).
Step 2: UDP-3-O-(3-hydroxytetradecanoyl)-N-acetylglucosamine <=> UDP-3-O-(3-hydroxytetradecanoyl)-D-glucosamine. Reaction R04587.
Step 3: UDP-3-O-(3-hydroxytetradecanoyl)-D-glucosamine <=> UDP-2,3-bis(3-hydroxytetradecanoyl)glucosamine. UDP-3-O-(3-hydroxytetradecanoyl)-D-glucosamine + (3R)-3-Hydroxytetradecanoyl-[acyl-carrier protein] <=> UDP-2,3-bis(3-hydroxytetradecanoyl)glucosamine + Acyl-carrier protein (R04550, EC 2.3.1.191). Catalysed by UDP-3-O-[3-hydroxymyristoyl] glucosamine N-acyltransferase: Q5W13_21390.
Step 4: UDP-2,3-bis(3-hydroxytetradecanoyl)glucosamine <=> Lipid X. UDP-2,3-bis(3-hydroxytetradecanoyl)glucosamine + H2O <=> UMP + Lipid X (R04549, EC 3.6.1.54). Catalysed by UDP-2,3-diacylglucosamine hydrolase: Q5W13_07580.
Step 5: UDP-2,3-bis(3-hydroxytetradecanoyl)glucosamine + Lipid X <=> Lipid A disaccharide. UDP-2,3-bis(3-hydroxytetradecanoyl)glucosamine + Lipid X <=> UDP + Lipid A disaccharide (R04606, EC 2.4.1.182). Catalysed by lipid-A-disaccharide synthase: lpxB (Q5W13_05785).
Step 6: Lipid A disaccharide <=> 2,3,2'3'-Tetrakis(3-hydroxytetradecanoyl)-D-glucosaminyl-1,6-beta-D-glucosamine 1,4'-bisphosphate. Reaction R04657.
Step 7: 2,3,2'3'-Tetrakis(3-hydroxytetradecanoyl)-D-glucosaminyl-1,6-beta-D-glucosamine 1,4'-bisphosphate <=> 3-Deoxy-D-manno-octulosonyl-lipid IV(A). Reaction R04658.
Step 8: 3-Deoxy-D-manno-octulosonyl-lipid IV(A) <=> KDO2-lipid IVA. Reaction R05074.
Step 9: KDO2-lipid IVA <=> Lauroyl-KDO2-lipid IV(A). Dodecanoyl-[acyl-carrier protein] + KDO2-lipid IVA <=> Lauroyl-KDO2-lipid IV(A) + Acyl-carrier protein (R05146, EC 2.3.1.241). Catalysed by Kdo2-lipid IVA lauroyltransferase/acyltransferase: Q5W13_19640.
Step 10: Lauroyl-KDO2-lipid IV(A) <=> KDO2-lipid A. Reaction R05075.

Siroheme biosynthesis, glutamyl-tRNA => siroheme (module M00846, partly present)
Step 1: L-Glutamyl-tRNA(Glu) <=> (S)-4-Amino-5-oxopentanoate. Reaction R04109 (hemA), as in step 2 of module M00121.
Step 2: (S)-4-Amino-5-oxopentanoate <=> 5-Aminolevulinate. Reaction R02272.
Step 3: 5-Aminolevulinate <=> Porphobilinogen. Reaction R00036.
Step 4: Porphobilinogen <=> Hydroxymethylbilane. Reaction R00084 (hemC), as in step 5 of module M00121.
Step 5: Hydroxymethylbilane <=> Uroporphyrinogen III. Reaction R03165 (Q5W13_10665), as in step 6 of module M00121.
Step 6: Uroporphyrinogen III <=> Precorrin 2. 2 S-Adenosyl-L-methionine + Uroporphyrinogen III <=> 2 S-Adenosyl-L-homocysteine + Precorrin 2 (R03194, EC 2.1.1.107). Catalysed by uroporphyrin-III C-methyltransferase: cobA (Q5W13_04100).
Step 7: Precorrin 2 <=> Sirohydrochlorin. Precorrin 2 + NAD+ <=> Sirohydrochlorin + NADH + H+ (R03947, EC 1.3.1.76). Catalysed by precorrin-2 dehydrogenase: Q5W13_08090.
Step 8: Sirohydrochlorin <=> Siroheme. Reaction R02864.

Arginine biosynthesis, glutamate => acetylcitrulline => arginine (module M00845, partly present)
Step 1: L-Glutamate <=> N-Acetyl-L-glutamate. Reaction R00259.
Step 2: N-Acetyl-L-glutamate <=> N-Acetyl-L-glutamate 5-phosphate. ATP + N-Acetyl-L-glutamate <=> ADP + N-Acetyl-L-glutamate 5-phosphate (R02649, EC 2.7.2.8). Catalysed by acetylglutamate kinase: argB (Q5W13_06045).
Step 3: N-Acetyl-L-glutamate 5-phosphate <=> N-Acetyl-L-glutamate 5-semialdehyde. N-Acetyl-L-glutamate 5-semialdehyde + Orthophosphate + NADP+ <=> N-Acetyl-L-glutamate 5-phosphate + NADPH + H+ (R03443, EC 1.2.1.38). Catalysed by N-acetyl-gamma-glutamyl-phosphate reductase: argC (Q5W13_06015).
Step 4: N-Acetyl-L-glutamate 5-semialdehyde <=> N-Acetylornithine. N-Acetylornithine + 2-Oxoglutarate <=> N-Acetyl-L-glutamate 5-semialdehyde + L-Glutamate (R02283, EC 2.6.1.11). Catalysed by acetylornithine/N-succinyldiaminopimelate aminotransferase: Q5W13_06025.
Step 5: N-Acetylornithine + Carbamoyl phosphate <=> N-Acetyl-L-citrulline. Reaction R07245.
Step 6: N-Acetyl-L-citrulline <=> L-Citrulline. N-Acetyl-L-citrulline + H2O <=> Acetate + L-Citrulline (R09107, EC 3.5.1.16). Catalysed by acetylornithine deacetylase: Q5W13_06050.
Step 7: L-Citrulline + L-Aspartate <=> N-(L-Arginino)succinate. Reaction R01954.
Step 8: N-(L-Arginino)succinate <=> L-Arginine + Fumarate. N-(L-Arginino)succinate <=> Fumarate + L-Arginine (R01086, EC 4.3.2.1). Catalysed by argininosuccinate lyase: argH (Q5W13_06055).

Pyrimidine deoxyribonucleotide biosynthesis, UDP => dTTP (module M00938, partly present)
Step 1: UDP <=> dUDP. Reaction R02018 (Q5W13_15095), as in step 7 of module M00053.
Step 2: dUDP <=> dUTP. Reaction R02331 (Q5W13_23935), as in step 8 of module M00053.
Step 3: dUTP <=> dUMP. dUTP + H2O <=> dUMP + Diphosphate (R02100, EC 3.6.1.23). Catalysed by dUTP diphosphatase: dut (Q5W13_08840).
Step 4: dUMP <=> dTMP. dUMP + 5,10-Methylenetetrahydrofolate <=> Dihydrofolate + dTMP (R02101, EC 2.1.1.45). Catalysed by thymidylate synthase: Q5W13_04250.
Step 5: dTMP <=> dTDP. Reaction R02094.
Step 6: dTDP <=> dTTP. ATP + dTDP <=> ADP + dTTP (R02093, EC 2.7.4.6). Catalysed by nucleoside-diphosphate kinase: Q5W13_23935.

Glucuronate degradation, glucuronate => pyruvate + glyceraldehyde-3P (module M00061, partly present)
Step 1: D-Glucuronate <=> D-Fructuronate (R01482, EC 5.3.1.12). Catalysed by glucuronate isomerase: uxaC (Q5W13_07780).
Step 2: D-Fructuronate <=> D-Mannonate. Reaction R02454.
Step 3: D-Mannonate <=> 2-Dehydro-3-deoxy-D-gluconate. D-Mannonate <=> 2-Dehydro-3-deoxy-D-gluconate + H2O (R05606, EC 4.2.1.8). Catalysed by mannonate dehydratase: uxuA (Q5W13_15435).
Step 4: 2-Dehydro-3-deoxy-D-gluconate <=> 2-Dehydro-3-deoxy-6-phospho-D-gluconate. ATP + 2-Dehydro-3-deoxy-D-gluconate <=> ADP + 2-Dehydro-3-deoxy-6-phospho-D-gluconate (R01541, EC 2.7.1.45). Catalysed by 2-dehydro-3-deoxygluconokinase: Q5W13_12990, Q5W13_22605.
Step 5: 2-Dehydro-3-deoxy-6-phospho-D-gluconate <=> Pyruvate + D-Glyceraldehyde 3-phosphate. 2-Dehydro-3-deoxy-6-phospho-D-gluconate <=> D-Glyceraldehyde 3-phosphate + Pyruvate (R05605, EC 4.1.2.14). Catalysed by 2-dehydro-3-deoxyphosphogluconate aldolase / (4S)-4-hydroxy-2-oxoglutarate aldolase: Q5W13_12980, Q5W13_15600.

Biotin biosynthesis, pimeloyl-ACP/CoA => biotin (module M00123, partly present)
Step 1: Pimeloyl-[acyl-carrier protein] <=> 8-Amino-7-oxononanoate. Pimeloyl-[acyl-carrier protein] + L-Alanine <=> 8-Amino-7-oxononanoate + Acyl-carrier protein + CO2 (R10124, EC 2.3.1.47). Catalysed by 8-amino-7-oxononanoate synthase: Q5W13_06850, Q5W13_16340.
Step 2: New starting compound: Pimeloyl-CoA <=> 8-Amino-7-oxononanoate. Pimeloyl-CoA + L-Alanine <=> 8-Amino-7-oxononanoate + CoA + CO2 (R03210, EC 2.3.1.47). Catalysed by 8-amino-7-oxononanoate synthase: Q5W13_06850, Q5W13_16340.
Step 3: 8-Amino-7-oxononanoate <=> 7,8-Diaminononanoate. S-Adenosyl-L-methionine + 8-Amino-7-oxononanoate <=> S-Adenosyl-4-methylthio-2-oxobutanoate + 7,8-Diaminononanoate (R03231, EC 2.6.1.62). Catalysed by adenosylmethionine---8-amino-7-oxononanoate aminotransferase: bioA (Q5W13_06830).
Step 4: 7,8-Diaminononanoate <=> Dethiobiotin. ATP + 7,8-Diaminononanoate + CO2 <=> ADP + Orthophosphate + Dethiobiotin (R03182, EC 6.3.3.3). Catalysed by dethiobiotin synthetase: bioD (Q5W13_06840).
Step 5: Dethiobiotin <=> Biotin. Reaction R01078.

Assimilatory sulfate reduction, sulfate => H2S (module M00176, partly present)
Step 1: Sulfate <=> Adenylyl sulfate. ATP + Sulfate <=> Diphosphate + Adenylyl sulfate (R00529, EC 2.7.7.4). Catalysed by sulfate adenylyltransferase subunit 1: Q5W13_04110; sulfate adenylyltransferase subunit 2: cysD (Q5W13_04115).
Step 2: Adenylyl sulfate <=> 3'-Phosphoadenylyl sulfate. Reaction R00509.
Step 3: 3'-Phosphoadenylyl sulfate <=> Sulfite. Thioredoxin + 3'-Phosphoadenylyl sulfate <=> Thioredoxin disulfide + Sulfite + Adenosine 3',5'-bisphosphate (R02021, EC 1.8.4.8). Catalysed by phosphoadenosine phosphosulfate reductase: Q5W13_04120.
Step 4: Sulfite <=> Hydrogen sulfide. Hydrogen sulfide + 3 NADP+ + 3 H2O <=> Sulfite + 3 NADPH + 3 H+ (R00858, EC 1.8.1.2). Catalysed by sulfite reductase (NADPH) flavoprotein alpha-component: Q5W13_15220. Alternatively: Hydrogen sulfide + 6 Oxidized ferredoxin + 3 H2O <=> Sulfite + 6 Reduced ferredoxin + 6 H+ (R00859, EC 1.8.7.1). Catalysed by sulfite reductase (ferredoxin): Q5W13_04105.

Galacturonate degradation, bacteria, galacturonate => pyruvate + glyceraldehyde-3P (module M00631, partly present)
Step 1: D-Galacturonate <=> D-Tagaturonate (R01983, EC 5.3.1.12). Catalysed by glucuronate isomerase: uxaC.
Step 2: D-Tagaturonate <=> D-Altronate. D-Altronate + NAD+ <=> D-Tagaturonate + NADH + H+ (R02555, EC 1.1.1.58). Catalysed by tagaturonate reductase: Q5W13_17800.
Step 3: D-Altronate <=> 2-Dehydro-3-deoxy-D-gluconate. Reaction R01540.
Step 4: 2-Dehydro-3-deoxy-D-gluconate <=> 2-Dehydro-3-deoxy-6-phospho-D-gluconate. Reaction R01541 (Q5W13_12990, Q5W13_22605), as in step 4 of module M00061.
Step 5: 2-Dehydro-3-deoxy-6-phospho-D-gluconate <=> Pyruvate + D-Glyceraldehyde 3-phosphate. Reaction R05605 (Q5W13_12980, Q5W13_15600), as in step 5 of module M00061.

Leucine biosynthesis, 2-oxoisovalerate => 2-oxoisocaproate (module M00432, partly present)
Step 1: 3-Methyl-2-oxobutanoic acid + Acetyl-CoA <=> alpha-Isopropylmalate. alpha-Isopropylmalate + CoA <=> Acetyl-CoA + 3-Methyl-2-oxobutanoic acid + H2O (R01213, EC 2.3.3.13). Catalysed by 2-isopropylmalate synthase: Q5W13_17575.
Step 2: alpha-Isopropylmalate => (2R,3S)-3-Isopropylmalate. alpha-Isopropylmalate <=> 2-Isopropylmaleate + H2O (R03968, EC 4.2.1.33). Catalysed by 3-isopropylmalate/(R)-2-methylmalate dehydratase small subunit: leuD (Q5W13_22050). Then: (2R,3S)-3-Isopropylmalate <=> 2-Isopropylmaleate + H2O (R04001, EC 4.2.1.33). Catalysed by 3-isopropylmalate/(R)-2-methylmalate dehydratase small subunit: leuD.
Step 3: (2R,3S)-3-Isopropylmalate <=> 4-Methyl-2-oxopentanoate. (2R,3S)-3-Isopropylmalate + NAD+ <=> (2S)-2-Isopropyl-3-oxosuccinate + NADH + H+ (R04426, EC 1.1.1.85). Catalysed by 3-isopropylmalate dehydrogenase: leuB (Q5W13_22060). Then: 4-Methyl-2-oxopentanoate + CO2 <=> (2S)-2-Isopropyl-3-oxosuccinate (R01652). Non-enzymatic.

Molybdenum cofactor biosynthesis, GTP => molybdenum cofactor (module M00880, partly present)
Step 1: GTP <=> (8S)-3',8-Cyclo-7,8-dihydroguanosine 5'-triphosphate. GTP + S-Adenosyl-L-methionine + Reduced acceptor <=> (8S)-3',8-Cyclo-7,8-dihydroguanosine 5'-triphosphate + 5'-Deoxyadenosine + L-Methionine + Acceptor (R09394, EC 4.1.99.22). Catalysed by GTP 3',8-cyclase: moaA (Q5W13_18215).
Step 2: (8S)-3',8-Cyclo-7,8-dihydroguanosine 5'-triphosphate <=> Precursor Z. (8S)-3',8-Cyclo-7,8-dihydroguanosine 5'-triphosphate + H2O <=> Precursor Z + Diphosphate (R11372, EC 4.6.1.17). Catalysed by cyclic pyranopterin monophosphate synthase: moaC (Q5W13_24020).
Step 3: Precursor Z <=> Molybdopterin. Precursor Z + 2 Thiocarboxy-[sulfur-carrier protein] <=> Molybdopterin + 2 Sulfur-carrier protein (R09395, EC 2.8.1.12). Catalysed by molybdopterin synthase catalytic subunit: Q5W13_18205.
Step 4: Molybdopterin <=> Adenylated molybdopterin. Reaction R09726.
Step 5: Adenylated molybdopterin <=> Molybdoenzyme molybdenum cofactor. Adenylated molybdopterin + Molybdate <=> Molybdoenzyme molybdenum cofactor + AMP + H2O (R09735, EC 2.10.1.1). Catalysed by molybdopterin molybdotransferase: Q5W13_18195, Q5W13_23880.

Methionine degradation (module M00035, partly present)
Step 1: L-Methionine <=> S-Adenosyl-L-methionine. Orthophosphate + Diphosphate + S-Adenosyl-L-methionine <=> ATP + L-Methionine + H2O (R00177, EC 2.5.1.6). Catalysed by S-adenosylmethionine synthetase: metK (Q5W13_04180).
Step 2: S-Adenosyl-L-methionine <=> S-Adenosyl-L-homocysteine. S-Adenosyl-L-methionine + DNA cytosine <=> S-Adenosyl-L-homocysteine + 5-Methylcytosine in DNA (R04858, EC 2.1.1.37). Catalysed by DNA (cytosine-5)-methyltransferase 1: Q5W13_18145, Q5W13_22735.
Step 3: S-Adenosyl-L-homocysteine <=> L-Homocysteine. Reaction R00192.
Step 4: L-Serine + L-Homocysteine <=> L-Cystathionine. L-Serine + L-Homocysteine <=> L-Cystathionine + H2O (R01290, EC 4.2.1.22). Catalysed by cystathionine beta-synthase: Q5W13_12845, Q5W13_19020.

Adenine ribonucleotide biosynthesis, IMP => ADP,ATP (module M00049, partly present)
Step 1: IMP <=> N6-(1,2-Dicarboxyethyl)-AMP. GTP + IMP + L-Aspartate <=> GDP + Orthophosphate + N6-(1,2-Dicarboxyethyl)-AMP (R01135, EC 6.3.4.4). Catalysed by adenylosuccinate synthase: Q5W13_24055.
Step 2: N6-(1,2-Dicarboxyethyl)-AMP <=> AMP. Reaction R01083.
Step 3: AMP <=> ADP. ATP + AMP <=> 2 ADP (R00127, EC 2.7.4.3). Catalysed by adenylate kinase: Q5W13_12240.
Step 4: ADP <=> ATP. ATP + NDP <=> ADP + Nucleoside triphosphate (R00331, EC 2.7.4.6). Catalysed by nucleoside-diphosphate kinase: Q5W13_23935.

Glyoxylate cycle (module M00012, partly present)
Step 1: Acetyl-CoA + Oxaloacetate <=> Citrate. Citrate + CoA <=> Acetyl-CoA + H2O + Oxaloacetate (R00351, EC 2.3.3.1). Catalysed by citrate synthase: Q5W13_12575.
Step 2: Citrate <=> cis-Aconitate. Reaction R01325.
Step 3: cis-Aconitate <=> Isocitrate. Reaction R01900.
Step 4: Isocitrate <=> Glyoxylate. Isocitrate <=> Succinate + Glyoxylate (R00479, EC 4.1.3.1). Catalysed by isocitrate/methylisocitrate lyase: Q5W13_15930.
Step 5: Acetyl-CoA + Glyoxylate <=> (S)-Malate. (S)-Malate + CoA <=> Acetyl-CoA + H2O + Glyoxylate (R00472, EC 2.3.3.9). Catalysed by malate synthase: aceB (Q5W13_15925).
Step 6: (S)-Malate <=> Oxaloacetate. Reaction R00342.

Pantothenate biosynthesis, valine/L-aspartate => pantothenate (module M00119, partly present)
Step 1: L-Valine <=> 3-Methyl-2-oxobutanoic acid. Reaction R01214 (Q5W13_14075, Q5W13_18560), as in step 5 of module M00019.
Step 2: 3-Methyl-2-oxobutanoic acid <=> 2-Dehydropantoate. 5,10-Methylenetetrahydrofolate + 3-Methyl-2-oxobutanoic acid + H2O <=> Tetrahydrofolate + 2-Dehydropantoate (R01226, EC 2.1.2.11). Catalysed by 3-methyl-2-oxobutanoate hydroxymethyltransferase: panB (Q5W13_17620).
Step 3: 2-Dehydropantoate <=> (R)-Pantoate. Reaction R02472.
Step 4: New starting compound: L-Aspartate <=> beta-Alanine. Reaction R00489.
Step 5: (R)-Pantoate + beta-Alanine <=> Pantothenate. ATP + (R)-Pantoate + beta-Alanine <=> AMP + Diphosphate + Pantothenate (R02473, EC 6.3.2.1). Catalysed by pantoate--beta-alanine ligase: panC (Q5W13_06910).

Glycine cleavage system (module M00621, partly present)
Step 1: Glycine + Lipoylprotein <=> [Protein]-S8-aminomethyldihydrolipoyllysine + CO2. Reaction R03425.
Step 2: [Protein]-S8-aminomethyldihydrolipoyllysine + Tetrahydrofolate <=> Dihydrolipoylprotein + 5,10-Methylenetetrahydrofolate + Ammonia (R04125, EC 2.1.2.10). Catalysed by glycine cleavage system T protein (aminomethyltransferase): gcvT (Q5W13_02055).
Step 3: Dihydrolipoylprotein <=> Lipoylprotein. Dihydrolipoylprotein + NAD+ <=> Lipoylprotein + NADH + H+ (R03815, EC 1.8.1.4). Catalysed by dihydrolipoyl dehydrogenase: lpdA (Q5W13_02330).
Step 4: From the substrate of step 2: Glycine + Tetrahydrofolate <=> Ammonia + 5,10-Methylenetetrahydrofolate. Glycine + Tetrahydrofolate + NAD+ <=> 5,10-Methylenetetrahydrofolate + Ammonia + CO2 + NADH + H+ (R01221, EC 1.4.1.27). Catalysed by dihydrolipoyl dehydrogenase: lpdA; glycine cleavage system T protein (aminomethyltransferase): gcvT; glycine cleavage system H protein: gcvH (Q5W13_11840).

Galactose degradation, Leloir pathway, galactose => alpha-D-glucose-1P (module M00632, partly present)
Step 1: D-Galactose <=> alpha-D-Galactose (R10619, EC 5.1.3.3). Catalysed by aldose 1-epimerase: Q5W13_14695, Q5W13_17955, Q5W13_22350.
Step 2: alpha-D-Galactose <=> alpha-D-Galactose 1-phosphate. ATP + alpha-D-Galactose <=> ADP + alpha-D-Galactose 1-phosphate (R01092, EC 2.7.1.6). Catalysed by galactokinase: galK (Q5W13_16285).
Step 3: alpha-D-Galactose 1-phosphate + UDP-glucose <=> UDP-alpha-D-galactose + D-Glucose 1-phosphate. Reaction R00955.
Step 4: UDP-alpha-D-galactose <=> UDP-glucose. UDP-glucose <=> UDP-alpha-D-galactose (R00291, EC 5.1.3.2). Catalysed by UDP-glucose 4-epimerase: Q5W13_09910, galE (Q5W13_11545).

Guanine ribonucleotide degradation, GMP => Urate (module M00959, partly present)
Step 1: GMP <=> Guanosine. GMP + H2O <=> Guanosine + Orthophosphate (R01227, EC 3.1.3.5). Catalysed by 5'-nucleotidase: Q5W13_17305; 5'/3'-nucleotidase: surE (Q5W13_05775).
Step 2: Guanosine <=> Guanine. Guanosine + Orthophosphate <=> Guanine + alpha-D-Ribose 1-phosphate (R02147, EC 2.4.2.1). Catalysed by purine-nucleoside phosphorylase: Q5W13_05885.
Step 3: Guanine <=> Xanthine. Guanine + H2O <=> Xanthine + Ammonia (R01676, EC 3.5.4.3). Catalysed by guanine deaminase: Q5W13_23255.
Step 4: Xanthine <=> Urate. Reaction R02103 or R02107.

UDP-ManNAc3NAcA biosynthesis, UDP-GlcNAc => UDP-ManNAc3NAcA (module M01035, partly present)
Step 1: UDP-N-acetyl-alpha-D-glucosamine <=> UDP-N-acetyl-2-amino-2-deoxy-D-glucuronate. Reaction R00421.
Step 2: UDP-N-acetyl-2-amino-2-deoxy-D-glucuronate <=> UDP-2-acetamido-2-deoxy-alpha-D-ribo-hex-3-uluronate. UDP-N-acetyl-2-amino-2-deoxy-D-glucuronate + NAD+ <=> UDP-2-acetamido-2-deoxy-alpha-D-ribo-hex-3-uluronate + NADH + H+ (R10140, EC 1.1.1.335). Catalysed by UDP-N-acetyl-2-amino-2-deoxyglucuronate dehydrogenase: Q5W13_08580.
Step 3: UDP-2-acetamido-2-deoxy-alpha-D-ribo-hex-3-uluronate <=> UDP-2-acetamido-3-amino-2,3-dideoxy-alpha-D-glucuronate. Reaction R10141.
Step 4: UDP-2-acetamido-3-amino-2,3-dideoxy-alpha-D-glucuronate <=> UDP-2,3-diacetamido-2,3-dideoxy-alpha-D-glucuronate. Acetyl-CoA + UDP-2-acetamido-3-amino-2,3-dideoxy-alpha-D-glucuronate <=> CoA + UDP-2,3-diacetamido-2,3-dideoxy-alpha-D-glucuronate (R10100, EC 2.3.1.201). Catalysed by UDP-2-acetamido-3-amino-2,3-dideoxy-glucuronate N-acetyltransferase: Q5W13_08575.
Step 5: UDP-2,3-diacetamido-2,3-dideoxy-alpha-D-glucuronate <=> UDP-2,3-diacetamido-2,3-dideoxy-alpha-D-mannuronate (R09600, EC 5.1.3.23). Catalysed by UDP-GlcNAc3NAcA epimerase: wecB (Q5W13_08585).

Ornithine-ammonia cycle (module M00978, partly present)
Step 1: Ammonia <=> L-Glutamine. ATP + L-Glutamate + Ammonia <=> ADP + Orthophosphate + L-Glutamine (R00253, EC 6.3.1.2). Catalysed by glutamine synthetase: Q5W13_13930.
